AGORA2 Bacillus subtilis subsp spizizenii str W23: Glutamate metabolism
Organism: Bacillus subtilis subsp spizizenii str W23
11 reactions and 17 genes.

- 1-Pyrroline-5-carboxylate + 2 H2O + NAD+ -> L-glutamate + H+ + NADH in the cytosol. 1-pyrroline-5-carboxylate dehydrogenase (EC 1.5.1.12), encoded by BSUW23_RS01805 or BSUW23_RS18940. MetaNetX MNXR69619.
- ATP + L-glutamate + Ammonium -> ADP + L-glutamine + H+ + phosphate in the cytosol. Glutamine Synthetase (EC 6.3.1.2), encoded by 655816.3.1831_18.peg. Rhea 16172; KEGG R00253; MetaNetX MNXR100024.
- L-glutamine + H2O -> L-glutamate + Ammonium in the cytosol. glutaminase (EC 1.4.1.13, 1.4.7.1, 3.5.1.2, 3.5.1.38, 4.3.3.6, 6.3.4.2, 6.3.5.2, 6.3.5.4, 6.3.5.5), encoded by 655816.3.1553.peg or 655816.3.251.peg. Rhea 15892; KEGG R00256; MetaNetX MNXR100030.
- L-glutamate + H2O + NAD+ -> 2-Oxoglutarate + H+ + NADH + Ammonium in the cytosol. glutamate dehydrogenase (NAD) (EC 1.4.1.4), encoded by 655816.3.2297_6.peg or 655816.3.3807_6.peg. MetaNetX MNXR82979.
- 4-Aminobutanoate + 2-Oxoglutarate -> L-glutamate + Succinic semialdehyde in the cytosol. 4-aminobutyrate transaminase (EC 2.6.1.19), encoded by BSUW23_RS13645 or BSUW23_RS02185.
- L-glutamate + H2O + NADP+ <-> 2-Oxoglutarate + H+ + NADPH + Ammonium in the cytosol. glutamate dehydrogenase (NADP) (EC 1.4.1.4), encoded by 655816.3.2297_2.peg or 655816.3.3807_2.peg. MetaNetX MNXR82980.
- 2-Oxoglutarate + D-alanine <-> D-Glutamate + Pyruvate in the cytosol. D-alanine transaminase (EC 2.6.1.21), encoded by BSUW23_RS05185. MetaNetX MNXR629.
- D-Glutamate <-> L-glutamate in the cytosol. glutamate racemase (EC 5.1.1.3), encoded by 655816.3.2803.peg. MetaNetX MNXR31606.
- 2 L-glutamate + NADP+ <-> 2-Oxoglutarate + L-glutamine + H+ + NADPH in the cytosol. L-Glutamate:NADP+ oxidoreductase (transaminating) (EC 1.4.1.13), encoded by BSUW23_RS10030 and BSUW23_RS10035. MetaNetX MNXR31609.
- 2-Oxoglutarate + L-glutamine + H+ + NADH -> 2 L-glutamate + NAD+ in the cytosol. glutamate synthase (NADH2) (EC 1.4.1.13), encoded by 655816.3.1995_2.peg or 655816.3.1996_1.peg. MetaNetX MNXR31608.
- L-Glutamate 5-semialdehyde + H2O + NAD+ -> L-glutamate + 2 H+ + NADH in the cytosol. 1-pyrroline-5-carboxylate dehydrogenase (EC 1.5.1.12), encoded by BSUW23_RS01805 or BSUW23_RS18940. MetaNetX MNXR32297.

Genes: BSUW23_RS13645, BSUW23_RS02185, BSUW23_RS05185, 655816.3.1831_18.peg, 655816.3.2297_6.peg, 655816.3.3807_6.peg, 655816.3.2297_2.peg, 655816.3.3807_2.peg, 655816.3.1553.peg, 655816.3.251.peg, BSUW23_RS10030, BSUW23_RS10035, 655816.3.2803.peg, 655816.3.1995_2.peg, 655816.3.1996_1.peg, BSUW23_RS01805, BSUW23_RS18940